One subsystem of 257309.4 (emmamglass/PATHGENN), a genome-scale metabolic model of Corynebacterium diphtheriae NCTC 13129: 9 reactions and 14 genes.
The model file names no subsystems; reactions are grouped by the subsystem or pathway that their identifiers have in BiGG, VMH, KEGG or MetaCyc, so a group may be only a fragment of its pathway.
The model names genes by KEGG entries, such as cdi:DIP1492. These are probably homologs, not this organism's own genes.

1. (S)-Malate:(acceptor) oxidoreductase, EC 1.1.5.4
   L-Malate + FAD ⇌ Oxaloacetate + FADH2  (cytosol)
   Genes: cdi:DIP1492

2. Phosphoenolpyruvate Carboxylase, EC 4.1.1.31
   Phosphoenolpyruvate + H2O + CO2 ⇌ Phosphate + Oxaloacetate + H+  (cytosol)
   Genes: cdi:DIP1122

3. Glyoxalase Ii, EC 3.1.2.6
   (R)-S-Lactoylglutathione + H2O ⇌ GSH + D-Lactate + H+  (cytosol)
   Genes: glo:Glov_3342 or cdi:DIP1361 or haxi:HAALTHF_35130n or amij:EQM06_08245

4. 'malic' enzyme, EC 1.1.1.38, 1.1.1.39
   NAD + L-Malate ⇌ NADH + CO2 + Pyruvate  (cytosol)
   Genes: oxy:HCG48_17750

5. NTP:pyruvate O2-phosphotransferase, EC 2.7.1.40
   NTP + Pyruvate ⇌ NDP + Phosphoenolpyruvate + H+  (cytosol)
   Genes: cdi:DIP1553

6. Pyruvate Formate Lyase, EC 2.3.1.54
   CoA + Pyruvate ⇌ Acetyl-CoA + Formate  (cytosol)
   Genes: cde:CDHC02_0332 or cdp:CD241_0319

7. Acetyl-CoA hydrolase, EC 3.1.2.1
   H2O + Acetyl-CoA → CoA + Acetate + H+  (cytosol)
   Genes: bba:Bd1620

8. Pyruvate:Ubiquinone Oxidoreductase, EC 1.2.5.1
   Ferricytochrome b1 + H2O + Pyruvate ⇌ Ferrocytochrome b1 + CO2 + Acetate + 2 H+  (cytosol)
   Genes: cdi:DIP1952

9. Acylphosphatase, EC 3.6.1.7
   H2O + Acetylphosphate → Phosphate + Acetate + H+  (cytosol)
   Genes: pecq:AD017_30410 or cdi:DIP1541

Subsystem: Pyruvate metabolism